A KEGG organism pathway
Organism: Sagittula sp. P11 (Prokaryotes > Bacteria > Alphaproteobacteria > Sagittula)
Genes are placed on KEGG's reference pathway by orthology. The organism may not use every step.

Reaction sequence 1 (genes listed for only part of it)
(1) Triacylglycerol => 1,2-Diacyl-sn-glycerol. Triacylglycerol + H2O <=> 1,2-Diacyl-sn-glycerol + Fatty acid (R02250, EC 3.1.1.3). Catalysed by triacylglycerol lipase: CDO87_05255.
(2) 1,2-Diacyl-sn-glycerol => 1-Acylglycerol. 1,2-Diacyl-sn-glycerol + H2O <=> 1-Acylglycerol + Fatty acid (R02687, EC 3.1.1.3). Catalysed by triacylglycerol lipase: CDO87_05255.
(3) 1-Acylglycerol => Glycerol. Reaction R01351. No gene is listed for this step.

Further reactions
  1-Acyl-sn-glycerol 3-phosphate => Phosphatidate. Phosphatidate + CoA <=> 1-Acyl-sn-glycerol 3-phosphate + Acyl-CoA (R02241, EC 2.3.1.51). Catalysed by 1-acyl-sn-glycerol-3-phosphate acyltransferase: CDO87_04490.
  UDP-glucose => UDP-6-sulfoquinovose. UDP-glucose + Sulfite <=> UDP-6-sulfoquinovose + H2O (R05775, EC 3.13.1.1). Catalysed by UDP-sulfoquinovose synthase: CDO87_19040.
  Glycerol => sn-Glycerol 3-phosphate. ATP + Glycerol <=> ADP + sn-Glycerol 3-phosphate (R00847, EC 2.7.1.30). Catalysed by glycerol kinase: glpK (CDO87_15045), glpK (CDO87_02575).
  Acyl phosphate + sn-Glycerol 3-phosphate => 1-Acyl-sn-glycerol 3-phosphate. Acyl phosphate + sn-Glycerol 3-phosphate <=> 1-Acyl-sn-glycerol 3-phosphate + Orthophosphate (R12241, EC 2.3.1.275). Catalysed by acyl phosphate:glycerol-3-phosphate acyltransferase: plsY (CDO87_12890).
  D-Glyceraldehyde <=> D-Glycerate. D-Glyceraldehyde + NAD+ + H2O <=> D-Glycerate + NADH + H+ (R01752, EC 1.2.1.3). Catalysed by aldehyde dehydrogenase (NAD+): CDO87_04795, CDO87_20870.
  D-Glycerate => 2-Phospho-D-glycerate. D-Glycerate + ATP <=> 2-Phospho-D-glycerate + ADP (R08572, EC 2.7.1.165). Catalysed by glycerate 2-kinase: CDO87_20420.
  Acyl-[acyl-carrier protein] => Acyl phosphate. Acyl-[acyl-carrier protein] + Orthophosphate <=> Acyl phosphate + Acyl-carrier protein (R12240, EC 2.3.1.274). Catalysed by phosphate acyltransferase: CDO87_20045.

Name of this pathway: Glycerolipid metabolism - Sagittula sp. P11
KEGG pathway sagu00561
Class: Metabolism > Lipid metabolism
